Phospholipid Biosynthesis (SMP0466290)

Organism: Bacteroides finegoldii DSM 17565
Category: Metabolite Pathway / Metabolic
Propagated by homology from SMP0001017

Summary:
Phospholipids are membrane components in E. coli. The major phospholipids of E. coli are phosphatidylethanolamine, phosphatidylglycerol, and cardiolipin. All phospholipids contain sn-glycerol-3-phosphate esterified with fatty acids at the sn-1 and sn-2 positions. The reaction starts from a glycerone phosphate (dihydroxyacetone phosphate) produced in glycolysis. The glycerone phosphate is transformed into an sn-glycerol 3-phosphate (glycerol 3 phosphate) by NADPH-driven glycerol-3-phosphate dehydrogenase. sn-Glycerol 3-phosphate is transformed to a 1-acyl-sn-glycerol 3-phosphate (lysophosphatidic acid). This can be achieved by an sn-glycerol-3-phosphate acyltransferase that interacts either with a long-chain acyl-CoA or with an acyl-[acp]. The 1-acyl-sn-glycerol 3-phosphate is transformed into a 1,2-diacyl-sn-glycerol 3-phosphate (phosphatidic acid) through a 1-acylglycerol-3-phosphate O-acyltransferase. This compound is then converted into a CPD-diacylglycerol through a CTP phosphatidate cytididyltransferase. CPD-diacylglycerol can be transformed either into an L-1-phosphatidylserine or an L-1-phosphatidylglycerol-phosphate through a phosphatidylserine synthase or a phosphatidylglycerophosphate synthase, respectively. The L-1-phosphatidylserine transforms into L-1-phosphatidylethanolamine through a phosphatidylserine decarboxylase. On the other hand, L-1-phosphatidylglycerol-phosphate gets transformed into an L-1-phosphatidyl-glycerol through a phosphatidylglycerophosphatase. These 2 products combine to produce a cardiolipin and an ethanolamine. The L-1 phosphatidyl-glycerol can also interact with cardiolipin synthase resulting in a glycerol and a cardiolipin.